bja00630 in an organism or community that the file does not name
Subsystem of finalNodulatedPlantAPR21 (diCenzo-Lab/011_2023_Soybean_FBA), a genome-scale metabolic model of an organism or community that the file does not name. It holds 4 reactions and 3 genes.
The model file names no subsystems; reactions are grouped by the subsystem or pathway that their identifiers have in BiGG, VMH, KEGG or MetaCyc, so a group may be only a fragment of its pathway.

reaction | equation | compartment | EC | gene rule | PMID
Bacteroid_MNXR95387: Bacteroid_ACONTb | Bacteroid_icit <-> Bacteroid acon C + Bacteroid_h2o | cytosol | - | Bacteroid_bll0466 | -
Bacteroid_MNXR95386: Bacteroid_ACONTa | Bacteroid_cit <-> Bacteroid acon C + Bacteroid_h2o | cytosol | - | Bacteroid_bll0466 | -
Bacteroid_MNXR96920: Bacteroid_CS | Bacteroid_accoa + Bacteroid_h2o + Bacteroid_oaa -> Bacteroid_cit + Bacteroid_coa + Bacteroid_h | cytosol | - | Bacteroid_blr4839 | -
Bacteroid_MNXR100789: Bacteroid_ICL | Bacteroid_icit -> Bacteroid_glx + Bacteroid_succ | cytosol | - | Bacteroid_blr2455 | -